Pathway: Fatty acid metabolism - Bacillus sp. ABP14
KEGG pathway baap01212
Organism: Bacillus sp. ABP14 (Prokaryotes > Bacteria > Bacilli > Bacillus)
The steps and any description are KEGG's general ones. This genome's genes are matched to them by orthology.
Only part of this genome's gene assignments is listed here.
Class: Pathway map

Reactions:
- Acetoacetyl-[acp] => (3R)-3-Hydroxybutanoyl-[acyl-carrier protein]. (3R)-3-Hydroxybutanoyl-[acyl-carrier protein] + NADP+ <=> Acetoacetyl-[acp] + NADPH + H+ (R04533, EC 1.1.1.100). Catalysed by 3-oxoacyl-[acyl-carrier protein] reductase: BGI23_16935.
- 3-Oxohexanoyl-[acp] => (3R)-3-Hydroxyhexanoyl-[acyl-carrier protein]. (3R)-3-Hydroxyhexanoyl-[acyl-carrier protein] + NADP+ <=> 3-Oxohexanoyl-[acp] + NADPH + H+ (R04953, EC 1.1.1.100). Catalysed by 3-oxoacyl-[acyl-carrier protein] reductase: BGI23_16935.
- 3-Oxooctanoyl-[acp] => (3R)-3-Hydroxyoctanoyl-[acyl-carrier protein]. (3R)-3-Hydroxyoctanoyl-[acyl-carrier protein] + NADP+ <=> 3-Oxooctanoyl-[acp] + NADPH + H+ (R04536, EC 1.1.1.100). Catalysed by 3-oxoacyl-[acyl-carrier protein] reductase: BGI23_16935.
- 3-Oxodecanoyl-[acp] => (3R)-3-Hydroxydecanoyl-[acyl-carrier protein]. (3R)-3-Hydroxydecanoyl-[acyl-carrier protein] + NADP+ <=> 3-Oxodecanoyl-[acp] + NADPH (R04534, EC 1.1.1.100). Catalysed by 3-oxoacyl-[acyl-carrier protein] reductase: BGI23_16935.
- 3-Oxododecanoyl-[acp] => (3R)-3-Hydroxydodecanoyl-[acyl-carrier protein]. (3R)-3-Hydroxydodecanoyl-[acyl-carrier protein] + NADP+ <=> 3-Oxododecanoyl-[acp] + NADPH + H+ (R04964, EC 1.1.1.100). Catalysed by 3-oxoacyl-[acyl-carrier protein] reductase: BGI23_16935.
- 3-Oxotetradecanoyl-[acp] => (3R)-3-Hydroxytetradecanoyl-[acyl-carrier protein]. (3R)-3-Hydroxytetradecanoyl-[acyl-carrier protein] + NADP+ <=> 3-Oxotetradecanoyl-[acp] + NADPH + H+ (R04566, EC 1.1.1.100). Catalysed by 3-oxoacyl-[acyl-carrier protein] reductase: BGI23_16935.
- 3-Oxohexadecanoyl-[acp] => (3R)-3-Hydroxypalmitoyl-[acyl-carrier protein]. (3R)-3-Hydroxypalmitoyl-[acyl-carrier protein] + NADP+ <=> 3-Oxohexadecanoyl-[acp] + NADPH + H+ (R04543, EC 1.1.1.100). Catalysed by 3-oxoacyl-[acyl-carrier protein] reductase: BGI23_16935.
- trans-Hexadec-2-enoyl-CoA <=> (S)-3-Hydroxyhexadecanoyl-CoA. (S)-3-Hydroxyhexadecanoyl-CoA <=> trans-Hexadec-2-enoyl-CoA + H2O (R04738, EC 4.2.1.17). Catalysed by enoyl-CoA hydratase: BGI23_21845.
- trans-Tetradec-2-enoyl-CoA <=> (S)-3-Hydroxytetradecanoyl-CoA. (S)-3-Hydroxytetradecanoyl-CoA <=> trans-Tetradec-2-enoyl-CoA + H2O (R04740, EC 4.2.1.17). Catalysed by enoyl-CoA hydratase: BGI23_21845.
- 2-trans-Dodecenoyl-CoA <=> (S)-3-Hydroxydodecanoyl-CoA. (S)-3-Hydroxydodecanoyl-CoA <=> 2-trans-Dodecenoyl-CoA + H2O (R04170, EC 4.2.1.17). Catalysed by enoyl-CoA hydratase: BGI23_21845.
- trans-Dec-2-enoyl-CoA <=> (S)-Hydroxydecanoyl-CoA. (S)-Hydroxydecanoyl-CoA <=> trans-Dec-2-enoyl-CoA + H2O (R04744, EC 4.2.1.17). Catalysed by enoyl-CoA hydratase: BGI23_21845.
- trans-Oct-2-enoyl-CoA <=> (S)-3-Hydroxyoctanoyl-CoA. (S)-3-Hydroxyoctanoyl-CoA <=> trans-Oct-2-enoyl-CoA + H2O (R04746, EC 4.2.1.17). Catalysed by enoyl-CoA hydratase: BGI23_21845.
- 3-Oxohexanoyl-CoA <=> Butanoyl-CoA + Acetyl-CoA. Acetyl-CoA + Butanoyl-CoA <=> CoA + 3-Oxohexanoyl-CoA (R01177, EC 2.3.1.9). Catalysed by acetyl-CoA C-acetyltransferase: BGI23_19320.
- Crotonoyl-CoA <=> (S)-3-Hydroxybutanoyl-CoA. (S)-3-Hydroxybutanoyl-CoA <=> Crotonoyl-CoA + H2O (R03026, EC 4.2.1.17). Catalysed by enoyl-CoA hydratase: BGI23_21845.
- Acetoacetyl-CoA <=> Acetyl-CoA. 2 Acetyl-CoA <=> CoA + Acetoacetyl-CoA (R00238, EC 2.3.1.9). Catalysed by acetyl-CoA C-acetyltransferase: BGI23_19320.
- Acetyl-CoA => Malonyl-CoA. ATP + Acetyl-CoA + HCO3- <=> ADP + Orthophosphate + Malonyl-CoA (R00742, EC 6.4.1.2). Catalysed by acetyl-CoA carboxylase, biotin carboxylase subunit: BGI23_20185.
- 3-Oxostearoyl-[acp] => (3R)-3-Hydroxyoctadecanoyl-[acyl-carrier protein]. 3-Oxostearoyl-[acp] + NADPH + H+ <=> (3R)-3-Hydroxyoctadecanoyl-[acyl-carrier protein] + NADP+ (R07763, EC 1.1.1.100). Catalysed by 3-oxoacyl-[acyl-carrier protein] reductase: BGI23_16935.

Modules complete in this genome:
- Fatty acid biosynthesis, elongation (M00083)
